Ubiquinone and other terpenoid-quinone biosynthesis in Escherichia coli KTE72
Subsystem of AGORA2 Escherichia coli KTE72, a genome-scale metabolic model of Escherichia coli KTE72, version 2.01. It holds 28 reactions and 19 genes.

reaction | equation | compartment | EC | gene rule | PMID
2OMMBOX: oxidoreductase | 2-Octaprenyl-3-methyl-6-methoxy-1,4-benzoquinone + NADPH + O2 -> H2O + NADP+ + 2-Octaprenyl-3-methyl-5-hydroxy-6-methoxy-1,4-benzoquinone | cytosol | 1.14.13.- | 1182679.3.722_16.peg | -
DMQMT2: 3-demethylubiquinone-9 3-o-methyltransferase | S-Adenosyl-L-methionine + 2-Octaprenyl-3-methyl-5-hydroxy-6-methoxy-1,4-benzoquinone <-> S-Adenosyl-L-homocysteine + Ubiquinone-8 | cytosol | 2.1.1.64 | 1182679.3.2481_11.peg or 1182679.3.2481_11.peg or 1182679.3.4979_11.peg or 1182679.3.4979_11.peg or 1182679.3.4980_11.peg or 1182679.3.4980_11.peg | -
AMMQT72: S-adenosylmethione,2-demthylmenaquinone methyltransferase (menaquinone 7) | S-Adenosyl-L-homocysteine + Menaquinol 7 + NADP+ -> 2-Demethylmenaquinone 7 + S-Adenosyl-L-methionine + NADPH | cytosol | - | - | -
DHNAOT7: 1,4-dihydroxy-2-naphthoate polyprenyltransferase | 2-Demethylmenaquinone 7 + CO2 + NADH + Diphosphate -> 1,4-Dihydroxy-2-naphthoate + all-trans-Heptaprenyl diphosphate + NAD+ | cytosol | 2.5.1.74 | - | -
DHNAOT: 1,4-dihydroxy-2-naphthoate octaprenyltransferase | 1,4-Dihydroxy-2-naphthoate + all-trans-Octaprenyl diphosphate -> 2-Demethylmenaquinone 8 + CO2 + H+ + Diphosphate | cytosol | - | 1182679.3.4464.peg | -
AMMQT8r: S-adenosylmethione:2-demthylmenaquinone methyltransferase (menaquinone 8) | 2-Demethylmenaquinone 8 + S-Adenosyl-L-methionine <-> S-Adenosyl-L-homocysteine + H+ + Menaquinone 8 | cytosol | - | 1182679.3.4370.peg | -
DHNAOT4: 1,4-dihydroxy-2-naphthoate octaprenyltransferase | 1,4-Dihydroxy-2-naphthoate + H+ + all-trans-Octaprenyl diphosphate -> 2-Demethylmenaquinol 8 + CO2 + Diphosphate | cytosol | 2.5.1.74 | - | -
AMMQLT8: S-adenosylmethione:2-demthylmenaquinole methyltransferase (menaquinone 8) | 2-Demethylmenaquinol 8 + S-Adenosyl-L-methionine -> S-Adenosyl-L-homocysteine + H+ + Menaquinol 8 | cytosol | 2.1.1.163 | - | -
DMQMT: 3-Dimethylubiquinonol 3-methyltransferase | 2-Octaprenyl-3-methyl-5-hydroxy-6-methoxy-1,4-benzoquinol + S-Adenosyl-L-methionine -> S-Adenosyl-L-homocysteine + H+ + Ubiquinol-8 | cytosol | 2.1.1.64 | - | -
OHPHM: 2-octaprenyl-6-hydroxyphenol methylase | 2-Octaprenyl-6-hydroxyphenol + S-Adenosyl-L-methionine -> 2-Octaprenyl-6-methoxyphenol + S-Adenosyl-L-homocysteine + H+ | cytosol | 2.1.1.222, 2.1.1.64 | 1182679.3.2481_11.peg or 1182679.3.2481_11.peg or 1182679.3.4979_11.peg or 1182679.3.4979_11.peg or 1182679.3.4980_11.peg or 1182679.3.4980_11.peg | -
2OMPHH: 2-octaprenyl-6-methoxyphenol hydroxylase | 2-Octaprenyl-6-methoxyphenol + O2 -> 2-Octaprenyl-6-methoxy-1,4-benzoquinone + H2O | cytosol | 1.14.13.- | 1182679.3.3360.peg | -
OMPHHX3: 2-octaprenyl-6-methoxyphenol hydroxylase (anaerobic) | 2-Octaprenyl-6-methoxyphenol + 2 ATP + 3 H2O + NAD+ -> 2-Octaprenyl-6-methoxy-1,4-benzoquinol + 2 ADP + 3 H+ + NADH + 2 phosphate | cytosol | 1.14.13.- | - | -
OMBZLM: 2-Octaprenyl-6-methoxy-benzoquinol methylase | 2-Octaprenyl-6-methoxy-1,4-benzoquinol + S-Adenosyl-L-methionine -> 2-Octaprenyl-3-methyl-6-methoxy- 1,4-benzoquinol + S-Adenosyl-L-homocysteine + H+ | cytosol | 2.1.1.201 | - | -
OMMBLHX3: 2-Octaprenyl-3-methyl-6-methoxy-1,4-benzoquinol hydroxylase (anaerobic) | 2-Octaprenyl-3-methyl-6-methoxy- 1,4-benzoquinol + 2 ATP + 3 H2O + NAD+ -> 2-Octaprenyl-3-methyl-5-hydroxy-6-methoxy-1,4-benzoquinol + 2 ADP + 3 H+ + NADH + 2 phosphate | cytosol | 1.14.13.- | - | -
CHRPL: Chorismate pyruvate lyase | chorismate -> 4-hydroxybenzoate + Pyruvate | cytosol | 4.1.3.40 | 1182679.3.4584_1.peg | -
HBZOPT: Hydroxybenzoate octaprenyltransferase | 4-hydroxybenzoate + all-trans-Octaprenyl diphosphate -> 3-Octaprenyl-4-hydroxybenzoate + Diphosphate | cytosol | 2.5.1.39 | 1182679.3.4585_4.peg | -
OPHBDC: Octaprenyl-hydroxybenzoate decarboxylase | 3-Octaprenyl-4-hydroxybenzoate + H+ -> 2-Octaprenylphenol + CO2 | cytosol | 4.1.1.- | 1182679.3.4378_6.peg | -
NOPHMO: R04987 | 2-Octaprenylphenol + H+ + NADPH + O2 -> 2-Octaprenyl-6-hydroxyphenol + H2O + NADP+ | cytosol | 1.14.13.- | 1182679.3.3359.peg | -
OPHHX3: 2-Octaprenylphenol hydroxylase (anaerobic) | 2-Octaprenylphenol + 2 ATP + 3 H2O + NAD+ -> 2-Octaprenyl-6-hydroxyphenol + 2 ADP + 3 H+ + NADH + 2 phosphate | cytosol | - | - | -
2S6HCC: 2 succinyl 6 hydroxy 2 4 cyclohexadiene 1 carboxylate synthase | 2-Oxoglutarate + H+ + Isochorismate <-> 2-Succinyl-6-hydroxy-2,4-cyclohexadiene-1-carboxylate + CO2 + Pyruvate | cytosol | 4.2.99.20, 2.2.1.9 | - | -
SUCBZS: O-succinylbenzoate-CoA synthase | 2-Succinyl-6-hydroxy-2,4-cyclohexadiene-1-carboxylate -> H2O + o-Succinylbenzoate | cytosol | 4.2.1.- | 1182679.3.2513.peg | -
SUCBZL: o-succinylbenzoate-CoA ligase | ATP + CoA + o-Succinylbenzoate -> AMP + Diphosphate + O-Succinylbenzoyl-CoA | cytosol | 6.2.1.26 | 1182679.3.2512.peg | -
DHNAS: 1,4-dihydroxy-2-naphthoyl-CoA synthase | H+ + O-Succinylbenzoyl-CoA -> 1,4-Dihydroxy-2-naphthoyl-CoA + H2O | cytosol | - | A1UG_RS09570 | -
NCOAH: 1,4-dihydroxy-2-naphthoyl-CoA hydrolase | 1,4-Dihydroxy-2-naphthoyl-CoA + H2O -> CoA + 1,4-Dihydroxy-2-naphthoate + H+ | cytosol | - | 1182679.3.1834.peg | -
NPHS: naphthoate synthase | O-Succinylbenzoyl-CoA -> CoA + 1,4-Dihydroxy-2-naphthoate | cytosol | 4.1.3.36 | 1182679.3.2514.peg | -
ICHORS: isochorismate synthase | chorismate <-> Isochorismate | cytosol | 5.4.99.6 | 1182679.3.2517.peg | -
SEPHCHS: 2-succinyl-5-enolpyruvyl-6-hydroxy-3-cyclohexene-1-carboxylic-acid synthase | 2-Oxoglutarate + H+ + Isochorismate -> 2-Succinyl-5-enolpyruvyl-6-hydroxy-3-cyclohexene-1-carboxylate + CO2 | cytosol | 2.2.1.9 | 1182679.3.2516.peg | -
SHCHCS3: 2-succinyl-6-hydroxy-2,4-cyclohexadiene-1-carboxylate synthase | 2-Succinyl-5-enolpyruvyl-6-hydroxy-3-cyclohexene-1-carboxylate -> 2-Succinyl-6-hydroxy-2,4-cyclohexadiene-1-carboxylate + Pyruvate | cytosol | 4.2.99.20 | 1182679.3.2515.peg | -